# Valine, leucine and isoleucine biosynthesis - Helicobacter pylori SJM180
KEGG pathway hpm00290
Organism: Helicobacter pylori SJM180 (Prokaryotes > Bacteria > Campylobacterota > Helicobacter)
Projected from a reference pathway through KEGG orthologs, so not all of it need apply to this organism.
Class: Metabolism > Amino acid metabolism

[Valine/isoleucine biosynthesis, pyruvate => valine / 2-oxobutanoate => isoleucine (module M00019, partly present)]
(1) Pyruvate => (S)-2-Acetolactate. Reaction R00226. No gene is listed for this step.
(2) (S)-2-Acetolactate <=> 3-Hydroxy-3-methyl-2-oxobutanoic acid (R05071, EC 1.1.1.86). Catalysed by ketol-acid reductoisomerase: HPSJM_01770.
(3) 3-Hydroxy-3-methyl-2-oxobutanoic acid <=> (R)-2,3-Dihydroxy-3-methylbutanoate. (R)-2,3-Dihydroxy-3-methylbutanoate + NADP+ <=> 3-Hydroxy-3-methyl-2-oxobutanoic acid + NADPH + H+ (R04440, EC 1.1.1.86). Catalysed by ketol-acid reductoisomerase: HPSJM_01770.
  Alternative to steps 2-3: (S)-2-Acetolactate => (R)-2,3-Dihydroxy-3-methylbutanoate. (R)-2,3-Dihydroxy-3-methylbutanoate + NADP+ <=> (S)-2-Acetolactate + NADPH + H+ (R04439, EC 1.1.1.86). Catalysed by ketol-acid reductoisomerase: HPSJM_01770.
(4) (R)-2,3-Dihydroxy-3-methylbutanoate => 3-Methyl-2-oxobutanoic acid. Reaction R04441. No gene is listed for this step.
(5) 3-Methyl-2-oxobutanoic acid => L-Valine. L-Valine + 2-Oxoglutarate <=> 3-Methyl-2-oxobutanoic acid + L-Glutamate (R01214, EC 2.6.1.42). Catalysed by branched-chain amino acid aminotransferase: HPSJM_07485.
(6) New starting compound: 2-Oxobutanoate => (S)-2-Aceto-2-hydroxybutanoate. Reaction R08648. No gene is listed for this step.
(7) (S)-2-Aceto-2-hydroxybutanoate <=> (R)-3-Hydroxy-3-methyl-2-oxopentanoate (R05069, EC 1.1.1.86). Catalysed by ketol-acid reductoisomerase: HPSJM_01770.
(8) (R)-3-Hydroxy-3-methyl-2-oxopentanoate <=> (R)-2,3-Dihydroxy-3-methylpentanoate. (R)-2,3-Dihydroxy-3-methylpentanoate + NADP+ <=> (R)-3-Hydroxy-3-methyl-2-oxopentanoate + NADPH + H+ (R05068, EC 1.1.1.86). Catalysed by ketol-acid reductoisomerase: HPSJM_01770.
(9) (R)-2,3-Dihydroxy-3-methylpentanoate => (S)-3-Methyl-2-oxopentanoic acid. Reaction R05070. No gene is listed for this step.
(10) (S)-3-Methyl-2-oxopentanoic acid => L-Isoleucine. L-Isoleucine + 2-Oxoglutarate <=> (S)-3-Methyl-2-oxopentanoic acid + L-Glutamate (R02199, EC 2.6.1.42). Catalysed by branched-chain amino acid aminotransferase: HPSJM_07485.

[Further reactions]
  L-Leucine <=> 4-Methyl-2-oxopentanoate. L-Leucine + 2-Oxoglutarate <=> 4-Methyl-2-oxopentanoate + L-Glutamate (R01090, EC 2.6.1.42). Catalysed by branched-chain amino acid aminotransferase: HPSJM_07485.
